# Thiamine metabolism - Dehalococcoides mccartyi CG5
KEGG pathway dmz00730
Organism: Dehalococcoides mccartyi CG5 (Prokaryotes > Bacteria > Chloroflexota > Dehalococcoides)
The steps and any description are KEGG's general ones. This genome's genes are matched to them by orthology.
Class: Metabolism > Metabolism of cofactors and vitamins

## Thiamine biosynthesis, archaea, AIR (+ NAD+) => TMP/TPP (module M00896, partly present)
Step 1: Glycine + NAD+ => ADP-5-ethyl-4-methylthiazole-2-carboxylate. Reaction R12026. No gene is listed for this step.
Step 2: ADP-5-ethyl-4-methylthiazole-2-carboxylate => 2-(2-Carboxy-4-methylthiazol-5-yl)ethyl phosphate. Reaction R10711. No gene is listed for this step.
Step 3: New starting compound: Aminoimidazole ribotide => 4-Amino-2-methyl-5-(phosphooxymethyl)pyrimidine. Aminoimidazole ribotide + S-Adenosyl-L-methionine <=> 4-Amino-2-methyl-5-(phosphooxymethyl)pyrimidine + 5'-Deoxyadenosine + L-Methionine + Formate + CO (R03472, EC 4.1.99.17). Catalysed by phosphomethylpyrimidine synthase: X794_03100.
Step 4: 4-Amino-2-methyl-5-(phosphooxymethyl)pyrimidine => 4-Amino-5-hydroxymethyl-2-methylpyrimidine diphosphate. Reaction R04509. No gene is listed for this step.
Step 5: 4-Amino-5-hydroxymethyl-2-methylpyrimidine diphosphate + 2-(2-Carboxy-4-methylthiazol-5-yl)ethyl phosphate => Thiamin monophosphate. 4-Amino-5-hydroxymethyl-2-methylpyrimidine diphosphate + 2-(2-Carboxy-4-methylthiazol-5-yl)ethyl phosphate <=> Thiamin monophosphate + Diphosphate + CO2 (R10712, EC 2.5.1.3). Catalysed by thiamine-phosphate pyrophosphorylase: X794_03140.
Step 6: Thiamin monophosphate => Thiamin diphosphate. ATP + Thiamin monophosphate <=> ADP + Thiamin diphosphate (R00617, EC 2.7.4.16). Catalysed by thiamine-monophosphate kinase: X794_01415.

## Further reactions
4-Amino-5-hydroxymethyl-2-methylpyrimidine diphosphate + 4-Methyl-5-(2-phosphooxyethyl)thiazole => Thiamin monophosphate. 4-Amino-5-hydroxymethyl-2-methylpyrimidine diphosphate + 4-Methyl-5-(2-phosphooxyethyl)thiazole <=> Diphosphate + Thiamin monophosphate (R03223, EC 2.5.1.3). Catalysed by thiamine-phosphate pyrophosphorylase: X794_03140.
Thiamin diphosphate => Thiamin triphosphate. Thiamin diphosphate + ADP <=> Thiamin triphosphate + AMP (R11319, EC 2.7.4.3). Catalysed by adenylate kinase: X794_01895.
D-Glyceraldehyde 3-phosphate + Pyruvate => 1-Deoxy-D-xylulose 5-phosphate. Pyruvate + D-Glyceraldehyde 3-phosphate <=> 1-Deoxy-D-xylulose 5-phosphate + CO2 (R05636, EC 2.2.1.7). Catalysed by 1-deoxy-D-xylulose-5-phosphate synthase: X794_02950.
[Enzyme]-cysteine + L-Cysteine => [Enzyme]-S-sulfanylcysteine. [Enzyme]-cysteine + L-Cysteine <=> [Enzyme]-S-sulfanylcysteine + L-Alanine (R07460, EC 2.8.1.7). Catalysed by cysteine desulfurase: X794_01035.
